One subsystem of SRR9220617.asm1 (Gibbons-Lab/2021_microbiome_course_data), a genome-scale metabolic model of an organism or community that the file does not name: 3 reactions and 4 genes.
The model file names no subsystems; reactions are grouped by the subsystem or pathway that their identifiers have in BiGG, VMH, KEGG or MetaCyc, so a group may be only a fragment of its pathway.

reaction | equation | compartment | EC | gene rule | PMID
Glutathione peroxidase | 2 Reduced glutathione + Hydrogen peroxide → Oxidized glutathione + 2 H2O | extracellular space | 1.11.1.9 | k141_51_100 | -
Glutathione peridoxase | 2 Reduced glutathione + Hydrogen peroxide → Oxidized glutathione + 2 H2O | cytosol | 1.11.1.9 | k141_51_100 or k141_51_44 or k141_98_183 | -
Glutathione hydralase (periplasmic) | Reduced glutathione + H2O → Cys Gly + L-Glutamate | cytosol | 3.4.19.13 | k141_69_107 | -

Subsystem: Glutathione metabolism